AGORA 1.03 Enterobacter asburiae LF7a: Terpenoid backbone biosynthesis
Organism: Enterobacter asburiae LF7a
14 reactions and 8 genes.

- Glyceraldehyde 3-phosphate + H+ + pyruvate -> CO2 + 1-deoxy-D-xylulose 5-phosphate in the cytosol. 1-deoxy-D-xylulose 5-phosphate synthase (EC 2.2.1.7), encoded by 640513.3.peg.1083.
- 1-deoxy-D-xylulose 5-phosphate + H+ + NADPH <-> 2-C-methyl-D-erythritol 4-phosphate + NADP+ in the cytosol. 1-deoxy-D-xylulose reductoisomerase, reversible, encoded by g.27062.CDS.824.
- 2-C-methyl-D-erythritol 4-phosphate + CTP + H+ -> 4-(cytidine 5-diphospho)-2-C-methyl-D-erythritol + Diphosphate in the cytosol. 2-C-methyl-D-erythritol 4-phosphate cytidylyltransferase (EC 2.7.7.60), encoded by g.27062.CDS.3833.
- 4-(cytidine 5-diphospho)-2-C-methyl-D-erythritol + ATP -> 2-phospho-4-(cytidine 5-diphospho)-2-C-methyl-D-erythritol + ADP + H+ in the cytosol. 4-(cytidine 5-diphospho)-2-C-methyl-D-erythritol kinase (EC 2.7.1.148), encoded by g.27062.CDS.2658.
- 2-phospho-4-(cytidine 5-diphospho)-2-C-methyl-D-erythritol -> 2-C-methyl-D-erythritol 2,4-cyclodiphosphate + CMP in the cytosol. 2-C-methyl-D-erythritol 2,4-cyclodiphosphate synthase (EC 4.6.1.12), encoded by g.27062.CDS.3992.
- 2-C-methyl-D-erythritol 2,4-cyclodiphosphate + NADH -> 1-hydroxy-2-methyl-2-(E)-butenyl 4-diphosphate + H2O + NAD+ in the cytosol. 2C-methyl-D-erythritol 2,4 cyclodiphosphate dehydratase, encoded by g.27062.CDS.3635.
- 1-hydroxy-2-methyl-2-(E)-butenyl 4-diphosphate + H+ + NADH -> Dimethylallyl diphosphate + H2O + NAD+ in the cytosol. 1-hydroxy-2-methyl-2-(E)-butenyl 4-diphosphate reductase (dmpp) (EC 1.17.1.2), encoded by g.27062.CDS.706.
- 1-hydroxy-2-methyl-2-(E)-butenyl 4-diphosphate + H+ + NADPH <-> Dimethylallyl diphosphate + H2O + NADP+ in the cytosol. 4-hydroxy-3-methylbut-2-enyl diphosphate reductase (NADP), reversible, encoded by g.27062.CDS.706.
- 1-hydroxy-2-methyl-2-(E)-butenyl 4-diphosphate + H+ + NADH -> H2O + Isopentenyl diphosphate + NAD+ in the cytosol. 1-hydroxy-2-methyl-2-(E)-butenyl 4-diphosphate reductase (ipdp) (EC 1.17.1.2), encoded by g.27062.CDS.706.
- 2-trans,6-trans,10-trans-geranylgeranyl diphosphate(3-) + Isopentenyl diphosphate -> all-trans-Pentaprenyl diphosphate + Diphosphate in the cytosol. geranylgeranyltranstransferase (EC 2.5.1.81), encoded by g.27062.CDS.4296.
- Isopentenyl diphosphate + all-trans-Pentaprenyl diphosphate -> all-trans-Hexaprenyl diphosphate + Diphosphate in the cytosol. trans-pentaprenyltranstransferase (EC 2.5.1.-), encoded by g.27062.CDS.4296.
- all-trans-Hexaprenyl diphosphate + Isopentenyl diphosphate -> all-trans-Heptaprenyl diphosphate + Diphosphate in the cytosol. trans-hexaprenyltranstransferase (EC 2.5.1.-), encoded by g.27062.CDS.4296.
- all-trans-Heptaprenyl diphosphate + Isopentenyl diphosphate -> all-trans-Octaprenyl diphosphate + Diphosphate in the cytosol. all-trans-Heptaprenyltransferase, encoded by g.27062.CDS.4296.
- 1-hydroxy-2-methyl-2-(E)-butenyl 4-diphosphate + H+ + NADPH -> H2O + Isopentenyl diphosphate + NADP+ in the cytosol. isopentenyl-diphosphateNAD(P)+ oxidoreductase, encoded by g.27062.CDS.706.